Cardiolipin Biosynthesis CL(14:0/20:2(11Z,14Z)/22:5(4Z,7Z,10Z,13Z,16Z)/18:1(9Z)) (SMP0276216)

Organism: Mus musculus
Category: Metabolite Pathway / Metabolic

Reactions among these elements:
1. Dihydroxyacetone phosphate + NADH => Glycerol 3-phosphate + NAD; enzyme: Glycerol-3-phosphate dehydrogenase [NAD(+)], cytoplasmic (Gpd1)
2. Tetradecanoyl-CoA  + Glycerol 3-phosphate => Coenzyme A + LysoPA(14:0/0:0); enzyme: Glycerol-3-phosphate acyltransferase (Gpam), glycerol-3-phosphate acyltransferase
3. LysoPA(14:0/0:0) + Eicosadienoyl-CoA => Coenzyme A + PA(14:0/20:2(11Z,14Z)); enzyme: 1-Acyl-sn-glycerol-3-phosphate acyltransferase epsilon

Proteins:
Glycerol-3-phosphate dehydrogenase [NAD(+)], cytoplasmic (Gpd1, P13707); Glycerol-3-phosphate dehydrogenase [NAD(+)], cytoplasmic (Gpd1, Q5DTS5); 1-Acyl-sn-glycerol-3-phosphate acyltransferase epsilon (Agpat5, Q9D1E8); 1-acyl-sn-glycerol-3-phosphate acyltransferase epsilon (Agpat5, Q8CGN6); Phosphatidate cytidylyltransferase 2 (Cds2, Q99L43); Phosphatidate cytidylyltransferase 2 (Cds2, Q6NSU1); CDP-diacylglycerol--glycerol-3-phosphate 3-phosphatidyltransferase, mitochondrial (Pgs1, Q8BHF7); CDP-diacylglycerol--glycerol-3-phosphate 3-phosphatidyltransferase, mitochondrial (Pgs1, Q8R4R7); Phosphatidylglycerophosphatase and protein-tyrosine phosphatase 1 (Ptpmt1, Q66GT5); Phosphatidylglycerophosphatase and protein-tyrosine phosphatase 1 (Ptpmt1, Q9D622); Glycerol-3-phosphate acyltransferase; Cardiolipin synthase

Genes in the diagram:
Gpam, Crls1

Metabolites:
CDP-DG(22:5(4Z,7Z,10Z,13Z,16Z)/18:1(9Z)); Coenzyme A; Cytidine monophosphate; Cytidine triphosphate; Dihydroxyacetone phosphate; Eicosadienoyl-CoA; Glycerol 3-phosphate; Hydrogen Ion; LysoPA(14:0/0:0); NAD; NADH; PA(14:0/20:2(11Z,14Z)); PG(16:0/16:0); Phosphate; Pyrophosphate; Tetradecanoyl-CoA ; Water

Description:
Cardiolipin (CL) is an important component of the inner mitochondrial membrane where it constitutes about 20% of the total lipid composition. It is essential for the optimal function of numerous enzymes that are involved in mitochondrial energy metabolism (Wikipedia). Cardiolipin biosynthesis occurs mainly in the mitochondria, but there also exists an alternative synthesis route for CDP-diacylglycerol that takes place in the endoplasmic reticulum. This second route may supplement this pathway. All membrane-localized enzymes are coloured dark green in the image. First, dihydroxyacetone phosphate (or glycerone phosphate) from glycolysis is used by the cytosolic enzyme glycerol-3-phosphate dehydrogenase [NAD(+)] to synthesize sn-glycerol 3-phosphate. Second, the mitochondrial outer membrane enzyme glycerol-3-phosphate acyltransferase esterifies an acyl-group to the sn-1 position of sn-glycerol 3-phosphate to form 1-acyl-sn-glycerol 3-phosphate (lysophosphatidic acid or LPA). Third, the enzyme 1-acyl-sn-glycerol-3-phosphate acyltransferase converts LPA into phosphatidic acid (PA or 1,2-diacyl-sn-glycerol 3-phosphate) by esterifying an acyl-group to the sn-2 position of the glycerol backbone. PA is then transferred to the inner mitochondrial membrane to continue cardiolipin synthesis. Fourth, magnesium-dependent phosphatidate cytidylyltransferase catalyzes the conversion of PA into CDP-diacylglycerol. Fifth, CDP-diacylglycerol--glycerol-3-phosphate 3-phosphatidyltransferase synthesizes phosphatidylglycerophosphate (PGP). Sixth, phosphatidylglycerophosphatase and protein-tyrosine phosphatase dephosphorylates PGP to form phosphatidylglycerol (PG). Last, cardiolipin synthase catalyzes the synthesis of cardiolipin by transferring a phosphatidyl group from a second CDP-diacylglycerol to PG. It requires a divalent metal cation cofactor.

References:
PMID 3027100, PMID 3755721, PMID 3015943, PMID 1721057, PMID 16682971, PMID 16141072